De Novo Triacylglycerol Biosynthesis TG(10:0/8:0/12:0) (SMP0026892, PW027767)

Organism: Homo sapiens
Category: Metabolic

Reactions and transport
1. NADH + Dihydroxyacetone phosphate + Hydrogen Ion => NAD + Glycerol 3-phosphate; catalysed by Glycerol-3-phosphate dehydrogenase [NAD(+)], cytoplasmic (GPD1)
2. Decanoyl-CoA + Glycerol 3-phosphate => Coenzyme A + LPA(10:0/0:0); catalysed by Glycerol-3-phosphate acyltransferase 1, mitochondrial (GPAM)
3. LPA(10:0/0:0) + Octanoyl-CoA => Coenzyme A + PA(10:0/8:0); catalysed by 1-acyl-sn-glycerol-3-phosphate acyltransferase alpha (AGPAT1)
4. Water + PA(10:0/8:0) => DG(10:0/8:0/0:0) + Phosphate; catalysed by Phosphatidate phosphatase LPIN1 (LPIN1)
5. Lauroyl-CoA + DG(10:0/8:0/0:0) => Coenzyme A + TG(10:0/8:0/12:0); catalysed by Diacylglycerol O-acyltransferase 1 (DGAT1)

Linked pathways
Glycolysis via Dihydroxyacetone phosphate

Proteins
Glycerol-3-phosphate acyltransferase 1, mitochondrial (GPAM, Q9HCL2); Glycerol-3-phosphate dehydrogenase [NAD(+)], cytoplasmic (GPD1, P21695); 1-acyl-sn-glycerol-3-phosphate acyltransferase alpha (AGPAT1, Q99943); Diacylglycerol O-acyltransferase 1 (DGAT1, O75907); Phosphatidate phosphatase LPIN1 (LPIN1, Q14693)

Metabolites
Coenzyme A; DG(10:0/8:0/0:0); Decanoyl-CoA; Dihydroxyacetone phosphate; Glycerol 3-phosphate; Hydrogen Ion; LPA(10:0/0:0); Lauroyl-CoA; NAD; NADH; Octanoyl-CoA; PA(10:0/8:0); Phosphate; TG(10:0/8:0/12:0); Water

Description
A triglyceride (TG, triacylglycerol, TAG, or triacylglyceride) is an ester derived from glycerol and three fatty acids. Triglycerides are the main constituents of body fat in humans and other animals, as well as vegetable fat. They are also present in the blood to enable the bidirectional transference of adipose fat and blood glucose from the liver, and are a major component of human skin oils. (Wikipedia) De novo biosynthesis of triglycerides is also known as the phosphatidic acid pathway, and it is mainly associated with the liver and adipose tissue. All membrane-localized enzymes are coloured dark green in the image. First, dihydroxyacetone phosphate (or glycerone phosphate) from glycolysis is used by the cytosolic enzyme glycerol-3-phosphate dehydrogenase [NAD(+)] to synthesize sn-glycerol 3-phosphate. Second, the mitochondrial outer membrane enzyme glycerol-3-phosphate acyltransferase esterifies an acyl-group to the sn-1 position of sn-glycerol 3-phosphate to form 1-acyl-sn-glycerol 3-phosphate (lysophosphatidic acid or LPA). The next three steps are localized to the endoplasmic reticulum membrane. The enzyme 1-acyl-sn-glycerol-3-phosphate acyltransferase converts LPA into phosphatidic acid (1,2-diacyl-sn-glycerol 3-phosphate) by esterifying an acyl-group to the sn-2 position of the glycerol backbone. Next, magnesium-dependent phosphatidate phosphatase catalyzes the conversion of phosphatidic acid into diacylglycerol. Last, the enzyme diacylglycerol O-acyltransferase synthesizes triacylglycerol from diacylglycerol and a fatty acyl-CoA.

References
PMID 18238778, PMID 21873652, PMID 16214399, PMID 8944226, PMID 24549054, PMID 7772607, PMID 14702039, PMID 17974005